Tyrosine, Tryptophan, and Phenylalanine Metabolism in an organism or community that the file does not name
Subsystem of 137 (SBRG/bigg_models), a genome-scale metabolic model of an organism or community that the file does not name. It holds 23 reactions and 24 genes.

- H2O + Phosphoenolpyruvate + D-Erythrose 4-phosphate → Phosphate + 2-Dehydro-3-deoxy-D-arabino-heptonate 7-phosphate in the cytosol. 3-deoxy-D-arabino-heptulosonate 7-phosphate synthetase (EC 2.5.1.54), encoded by ECNA114_2669 or ECNA114_0684 or ECNA114_1752.
- 2-Dehydro-3-deoxy-D-arabino-heptonate 7-phosphate → Phosphate + 3-Dehydroquinate in the cytosol. 3-dehydroquinate synthase (EC 4.2.3.4), encoded by ECNA114_3486.
- 3-Dehydroquinate → H2O + 3-Dehydroshikimate in the cytosol. 3-dehydroquinate dehydratase, irreversible (EC 4.2.1.10), encoded by ECNA114_1740.
- H+ + Nicotinamide adenine dinucleotide phosphate - reduced + 3-Dehydroshikimate ⇌ Nicotinamide adenine dinucleotide phosphate + Shikimate in the cytosol. Shikimate dehydrogenase (EC 1.1.1.25, 1.1.1.282), encoded by ECNA114_1739 or ECNA114_3356.
- ATP + Shikimate → ADP + H+ + Shikimate 5-phosphate in the cytosol. Shikimate kinase (EC 2.7.1.71), encoded by ECNA114_3487 or ECNA114_0364.
- Phosphoenolpyruvate + Shikimate 5-phosphate ⇌ 5-O-(1-Carboxyvinyl)-3-phosphoshikimate + Phosphate in the cytosol. 3-phosphoshikimate 1-carboxyvinyltransferase (EC 2.5.1.19), encoded by ECNA114_0940.
- 5-O-(1-Carboxyvinyl)-3-phosphoshikimate → Phosphate + chorismate in the cytosol. Chorismate synthase (EC 4.2.3.5), encoded by ECNA114_2420.
- chorismate + L-Glutamine → Pyruvate + Anthranilate + H+ + L-Glutamate in the cytosol. Anthranilate synthase (EC 4.1.3.27), encoded by ECNA114_1451 and ECNA114_1452.
- Acetyl-CoA + Anthranilate → Coenzyme A + N-Acetylanthranilate in the cytosol. Acetyl-CoA:anthranilate acetyltransferase, encoded by ECNA114_3639.
- 5-Phospho-alpha-D-ribose 1-diphosphate + Anthranilate → Diphosphate + N-(5-Phospho-D-ribosyl)anthranilate in the cytosol. Anthranilate phosphoribosyltransferase (EC 2.4.2.18), encoded by ECNA114_1451.
- N-(5-Phospho-D-ribosyl)anthranilate → 1-(2-Carboxyphenylamino)-1-deoxy-D-ribulose 5-phosphate in the cytosol. Phosphoribosylanthranilate isomerase (irreversible) (EC 5.3.1.24), encoded by ECNA114_1450.
- 1-(2-Carboxyphenylamino)-1-deoxy-D-ribulose 5-phosphate + H+ → CO2 + H2O + C'-(3-Indolyl)-glycerol 3-phosphate in the cytosol. Indole-3-glycerol-phosphate synthase (EC 4.1.1.48), encoded by ECNA114_1450.
- L-Serine + C'-(3-Indolyl)-glycerol 3-phosphate → H2O + Glyceraldehyde 3-phosphate + L-Tryptophan in the cytosol. Tryptophan synthase (indoleglycerol phosphate) (EC 4.2.1.20), encoded by ECNA114_1448 and ECNA114_1449.
- H2O + L-Tryptophan ⇌ Ammonium + Indole + Pyruvate in the cytosol. Tryptophanase (L-tryptophan) (EC 4.1.99.1), encoded by ECNA114_3857.
- Indole + L-Serine → H2O + L-Tryptophan in the cytosol. Tryptophan synthase (indole) (EC 4.2.1.122, 4.2.1.20), encoded by ECNA114_1448 and ECNA114_1449.
- C'-(3-Indolyl)-glycerol 3-phosphate → Glyceraldehyde 3-phosphate + Indole in the cytosol. Tryptophan synthase (indoleglycerol phosphate) (EC 4.1.2.8, 4.2.1.20), encoded by ECNA114_1448 and ECNA114_1449.
- 2-Oxoglutarate + L-Phenylalanine ⇌ L-Glutamate + Phenylpyruvate in the cytosol. Phenylalanine transaminase (EC 2.6.1.1, 2.6.1.5, 2.6.1.57), encoded by ECNA114_4216 or ECNA114_1014 or ECNA114_3910.
- 2-Oxoglutarate + L-Tyrosine ⇌ L-Glutamate + 3-(4-Hydroxyphenyl)pyruvate in the cytosol. Tyrosine transaminase (EC 2.6.1.1, 2.6.1.5, 2.6.1.57), encoded by ECNA114_4216 or ECNA114_1014.
- chorismate → Prephenate in the cytosol. Chorismate mutase (EC 5.4.99.5), encoded by ECNA114_2667 or ECNA114_2668.
- Nicotinamide adenine dinucleotide + Prephenate → CO2 + 3-(4-Hydroxyphenyl)pyruvate + Nicotinamide adenine dinucleotide - reduced in the cytosol. Prephenate dehydrogenase (EC 1.3.1.12), encoded by ECNA114_2668.
- Prephenate + H+ → H2O + CO2 + Phenylpyruvate in the cytosol. Prephenate dehydratase (EC 4.2.1.51, 4.2.1.91), encoded by ECNA114_2667.
- Quinate + Nicotinamide adenine dinucleotide ⇌ 2 H+ + Nicotinamide adenine dinucleotide - reduced + 3-Dehydroquinate in the cytosol. Quinate dehydrogenase (EC 1.1.1.24, 1.1.1.282), encoded by ECNA114_1739.
- Phosphotyrosine + H2O → Phosphate + L-Tyrosine in the periplasm. Phospho-L-tyrosine phosphatase (periplasmic), encoded by ECNA114_4227.